699034.5 (emmamglass/PATHGENN): Phenylalanine, tyrosine and tryptophan biosynthesis
Organism: Clostridioides difficile BI1
20 reactions and 24 genes.
The model file names no subsystems; reactions are grouped by the subsystem or pathway that their identifiers have in BiGG, VMH, KEGG or MetaCyc, so a group may be only a fragment of its pathway.
Gene identifiers with a prefix, such as cdf:CD630_18380, appear to be sequence matches in KEGG and can belong to other species.

1. ATP:shikimate 3-phosphotransferase (rxn38710_c), EC 2.7.1.71
   Shikimate + ATP <-> 3-phosphoshikimate + ADP + H+  (cytosol)
   Genes: cdf:CD630_18380

2. 3-Phosphoshikimate 1-Carboxyvinyltransferase (rxn33166_c), EC 2.5.1.19
   Phosphoenolpyruvate + 3-phosphoshikimate -> 5-O--1-Carboxyvinyl-3-phosphoshikimate + Phosphate  (cytosol)
   Genes: cdc:CD196_1754

3. Chorismate Synthase (rxn32460_c), EC 4.2.3.5
   5-O--1-Carboxyvinyl-3-phosphoshikimate -> Phosphate + Chorismate  (cytosol)
   Genes: cdc:CD196_1755

4. ANS (rxn38043_c), EC 4.1.3.27
   Chorismate + L-Glutamine -> Anthranilate + Pyruvate + L-Glutamate + H+  (cytosol)
   Genes: bba:Bd0234 or sen:SACE_5354

5. ANPRT (rxn38274_c), EC 2.4.2.18
   Anthranilate + PRPP -> N-5-phosphoribosyl-anthranilate + PPi + H+  (cytosol)
   Genes: daa:AKL17_1428

6. Chorismate Pyruvate-Lyase (Amino-Accepting; Anthranilate-Forming) (rxn32242_c), EC 4.1.3.27
   NH3 + Chorismate -> H2O + Pyruvate + H+ + Anthranilate  (cytosol)
   Genes: bba:Bd0234 or sen:SACE_5354

7. Chorismate Mutase (rxn33299_c), EC 5.4.99.5
   Chorismate -> Prephenate  (cytosol)
   Genes: cdc:CD196_1756

8. Prephenate Dehydratase (rxn33346_c), EC 4.2.1.51, 4.2.1.91
   Prephenate + H+ -> H2O + CO2 + Phenylpyruvate  (cytosol)
   Genes: alq:C7Y71_000395 or spt:SPA1000 or lne:FZC33_18180 or dho:Dia5BBH33_14200 or fva:FV113G1_16900 or cdc:CD196_1756

9. L-arogenate:2-oxoglutarate aminotransferase (rxn37694_c), EC 2.6.1.57, 2.6.1.78
   Oxaloacetate + Pretyrosine <-> L-Aspartate + Prephenate  (cytosol)
   Genes: cdc:CD196_2223 or mdv:C5Q96_00430

10. Prephenate Dehydrogenase (rxn33078_c), EC 1.3.1.12
   NAD + Prephenate -> NADH + CO2 + p-hydroxyphenylpyruvate  (cytosol)
   Genes: cdf:CD630_18390

11. shikimate:NAD+ 3-oxidoreductase (rxn04662_c), EC 1.1.1.-, 1.1.1.282
   NAD + Shikimate <-> 3-Dehydroshikimate + NADH + H+  (cytosol)
   Genes: cdc:CD196_2549

12. Shikimate 5-Dehydrogenase (rxn27110_c), EC 1.1.1.25, 1.1.1.282
   NADP + Shikimate <-> NADPH + H+ + 3-Dehydroshikimate  (cytosol)
   Genes: cdc:CD196_2549 or ptp:RCA23_c30470 or fpla:A4U99_01790 or cdc:CD196_1757

13. 3-DEHYDROQUINATE-DEHYDRATASE-RXN (rxn30580_c), EC 4.2.1.10
   5-Dehydroquinate <-> H2O + 3-Dehydroshikimate  (cytosol)
   Genes: cdc:CD196_2081

14. L-quinate:NADP+ 3-oxidoreductase (rxn04661_c), EC 1.1.1.282
   Quinate + NADP <-> 5-Dehydroquinate + NADPH + H+  (cytosol)
   Genes: cdc:CD196_2549

15. L-Quinate:Nad+ 3-Oxidoreductase (rxn01363_c), EC 1.1.1.24, 1.1.1.282
   Quinate + NAD <-> 5-Dehydroquinate + NADH + H+  (cytosol)
   Genes: cdc:CD196_2549

16. L-Arogenate hydro-lyase (decarboxylating) (rxn19253_c), EC 4.2.1.51, 4.2.1.91
   Pretyrosine + H+ -> H2O + CO2 + L-Phenylalanine  (cytosol)
   Genes: alq:C7Y71_000395 or spt:SPA1000 or lne:FZC33_18180 or dho:Dia5BBH33_14200 or fva:FV113G1_16900 or cdc:CD196_1756

17. Dahpsyn-Rxn.N (rxn38069_c), EC 2.5.1.54, 4.1.2.15
   H2O + Phosphoenolpyruvate + D-Erythrose4-phosphate -> DAHP + Phosphate  (cytosol)
   Genes: cdc:CD196_1752 or cdc:CD196_1325

18. 3-Dehydroquinate-Synthase-Rxn.D (rxn32559_c), EC 4.2.3.4
   DAHP -> Phosphate + 5-Dehydroquinate  (cytosol)
   Genes: cdf:CD630_18330

19. (1S,2R)-1-C-(Indol-3-Yl)Glycerol 3-Phosphate D-Glyceraldehyde-3-Phosphate-Lyase (rxn33281_c), EC 4.1.2.8, 4.2.1.20
   Indoleglycerol phosphate <-> indol + Glyceraldehyde3-phosphate  (cytosol)
   Genes: cst:CLOST_1979

20. L-Serine hydro-lyase (adding indoleglycerol-phosphate) (rxn30979_c), EC 4.2.1.122, 4.2.1.20
   L-Serine + indol -> L-Tryptophan + H2O  (cytosol)
   Genes: cst:CLOST_1979

Genes: cdf:CD630_18380, cdc:CD196_2549, ptp:RCA23_c30470, fpla:A4U99_01790, cdc:CD196_1757, cdc:CD196_1754, alq:C7Y71_000395, spt:SPA1000, lne:FZC33_18180, dho:Dia5BBH33_14200, fva:FV113G1_16900, cdc:CD196_1756, bba:Bd0234, sen:SACE_5354, cdc:CD196_1752, cdc:CD196_1325, cst:CLOST_1979, cdc:CD196_1755, cdc:CD196_2223, mdv:C5Q96_00430, cdc:CD196_2081, cdf:CD630_18390, daa:AKL17_1428, cdf:CD630_18330